One subsystem of 1871012.0 (lanl/friendlyNets), a genome-scale metabolic model of Mobilibacterium timonense: 5 reactions and 6 genes.
The model file names no subsystems; reactions are grouped by the subsystem or pathway that their identifiers have in BiGG, VMH, KEGG or MetaCyc, so a group may be only a fragment of its pathway.

reaction | equation | compartment | EC | gene rule | PMID
(R)-Lactate:NAD+ oxidoreductase | D-Lactate + NAD <=> NADH + Pyruvate + H+ | cytosol | 1.1.1.28 | MBM6990270.1 | -
ATP:pyruvate,phosphate phosphotransferase | ATP + Phosphate + Pyruvate => PPi + AMP + Phosphoenolpyruvate + 2 H+ | cytosol | 2.7.9.1 | MBM6990794.1 | -
(S)-lactaldehyde:NAD+ oxidoreductase | L-Lactaldehyde + H2O + NAD <=> NADH + 2 H+ + L-Lactate | cytosol | 1.2.1.-, 1.2.1.21, 1.2.1.22 | MBM6991072.1 | -
Acetyl-CoA:formate C-acetyltransferase | Acetyl-CoA + Formate => CoA + Pyruvate | cytosol | 2.3.1.54 | MBM6990941.1 or MBM6990195.1 | -
(R)-S-Lactoylglutathione methylglyoxal-lyase (isomerizing) | (R)-S-Lactoylglutathione <=> GSH + 2-Oxopropanal | cytosol | 4.4.1.5 | MBM6990689.1 | -

Genes: MBM6990270.1, MBM6991072.1, MBM6990794.1, MBM6990941.1, MBM6990195.1, MBM6990689.1

Subsystem: Pyruvate metabolism